iIT341 (opencobra/m_model_collection): Cofactor and Prosthetic Group Biosynthesis
Organism: Helicobacter pylori 26695
61 reactions and 47 genes.
The model file names no subsystems; reactions are grouped by the subsystem or pathway that their identifiers have in BiGG, VMH, KEGG or MetaCyc, so a group may be only a fragment of its pathway.

1. 4-aminobenzoate synthase, EC 4.1.3.38
   4-amino-4-deoxychorismate → Pyruvate + H+ + 4-Aminobenzoate  (cytosol)
   Genes: HP0587

2. 1-deoxy-D-xylulose 5-phosphate synthase, EC 2.2.1.7
   Pyruvate + H+ + Glyceraldehyde 3-phosphate → 1-deoxy-D-xylulose 5-phosphate + CO2  (cytosol)
   Genes: HP0354

3. 1-deoxy-D-xylulose reductoisomerase, EC 1.1.1.267
   1-deoxy-D-xylulose 5-phosphate + Nicotinamide adenine dinucleotide phosphate - reduced + H+ → Nicotinamide adenine dinucleotide phosphate + 2-C-methyl-D-erythritol 4-phosphate  (cytosol)
   Genes: HP0216

4. 2-C-methyl-D-erythritol 4-phosphate cytidylyltransferase, EC 2.7.7.60
   CTP + H+ + 2-C-methyl-D-erythritol 4-phosphate → Diphosphate + 4-(cytidine 5'-diphospho)-2-C-methyl-D-erythritol  (cytosol)
   Genes: HP1020

5. 4-(cytidine 5'-diphospho)-2-C-methyl-D-erythritol kinase, EC 2.7.1.148
   4-(cytidine 5'-diphospho)-2-C-methyl-D-erythritol + ATP → H+ + ADP + 2-phospho-4-(cytidine 5'-diphospho)-2-C-methyl-D-erythritol  (cytosol)
   Genes: HP1443

6. 2-C-methyl-D-erythritol 2,4-cyclodiphosphate synthase, EC 4.6.1.12
   2-phospho-4-(cytidine 5'-diphospho)-2-C-methyl-D-erythritol → 2-C-methyl-D-erythritol 2,4-cyclodiphosphate + CMP  (cytosol)
   Genes: HP1020

7. 5-amino-6-(5-phosphoribosylamino)uracil reductase, EC 1.1.1.193
   Nicotinamide adenine dinucleotide phosphate - reduced + H+ + 5-Amino-6-(5'-phosphoribosylamino)uracil → Nicotinamide adenine dinucleotide phosphate + 5-Amino-6-(5'-phosphoribitylamino)uracil  (cytosol)
   Genes: HP1505

8. pyrimidine phosphatase, EC 3.1.3.-, 3.1.3.104
   H2O + 5-Amino-6-(5'-phosphoribitylamino)uracil → Phosphate + 4-(1-D-Ribitylamino)-5-aminouracil  (cytosol)

9. riboflavin synthase, EC 2.5.1.78, 2.5.1.9
   3,4-dihydroxy-2-butanone 4-phosphate + 4-(1-D-Ribitylamino)-5-aminouracil → 2 H2O + Phosphate + 6,7-Dimethyl-8-(1-D-ribityl)lumazine  (cytosol)
   Genes: HP0002 and HP1574

10. riboflavin synthase, EC 2.5.1.9
   2 6,7-Dimethyl-8-(1-D-ribityl)lumazine → Riboflavin + 4-(1-D-Ribitylamino)-5-aminouracil  (cytosol)
   Genes: HP0002 and HP1574

11. riboflavin kinase, EC 2.7.1.26
   ATP + Riboflavin → H+ + ADP + FMN  (cytosol)
   Genes: HP1087

12. FMN adenylyltransferase, EC 2.7.7.2
   H+ + ATP + FMN → Diphosphate + Flavin adenine dinucleotide oxidized  (cytosol)
   Genes: HP1087

13. aspartate 1-decarboxylase, EC 4.1.1.11, 4.1.1.15
   H+ + L-Aspartate → beta-Alanine + CO2  (cytosol)
   Genes: HP0034

14. pantothenate synthase, EC 6.3.2.1
   beta-Alanine + ATP + (R)-Pantoate → Diphosphate + H+ + (R)-Pantothenate + AMP  (cytosol)
   Genes: HP0006

15. pantothenate kinase, EC 2.7.1.33
   ATP + (R)-Pantothenate → H+ + ADP + D-4'-Phosphopantothenate  (cytosol)

16. phosphopantothenate-cysteine ligase, EC 6.3.2.5
   CTP + D-4'-Phosphopantothenate + L-Cysteine → Diphosphate + H+ + CMP + N-((R)-4-Phosphopantothenoyl)-L-cysteine  (cytosol)

17. phosphopantothenoylcysteine decarboxylase, EC 4.1.1.36
   H+ + N-((R)-4-Phosphopantothenoyl)-L-cysteine → CO2 + Pantetheine 4'-phosphate  (cytosol)

18. pantetheine-phosphate adenylyltransferase, EC 2.7.7.3
   H+ + ATP + Pantetheine 4'-phosphate → Diphosphate + Dephospho-CoA  (cytosol)
   Genes: HP1475

19. dephospho-CoA kinase, EC 2.7.1.24
   ATP + Dephospho-CoA → H+ + ADP + Coenzyme A  (cytosol)
   Genes: HP0831

20. biotin synthase (ala-L producing)
   Dethiobiotin + L-Cysteine ⇌ Biotin + L-Alanine + 2 H+  (cytosol)
   Genes: HP1406

21. 8-amino-7-oxononanoate synthase, EC 2.3.1.47
   L-Alanine + H+ + Pimeloyl-CoA ⇌ CO2 + Coenzyme A + 8-Amino-7-oxononanoate  (cytosol)
   Genes: HP0598

22. adenosylmethionine-8-amino-7-oxononanoate transaminase, EC 2.6.1.62
   8-Amino-7-oxononanoate + S-Adenosyl-L-methionine ⇌ 7,8-Diaminononanoate + S-Adenosyl-4-methylthio-2-oxobutanoate  (cytosol)
   Genes: HP0976

23. 6-carboxyhexanoate-CoA ligase, EC 6.2.1.14
   ATP + Pimelate + Coenzyme A → Diphosphate + AMP + Pimeloyl-CoA  (cytosol)

24. 3,4-Dihydroxy-2-butanone-4-phosphate synthase, EC 4.1.99.12
   D-Ribulose 5-phosphate → 3,4-dihydroxy-2-butanone 4-phosphate + H+ + Formate  (cytosol)
   Genes: HP0804

25. dihydrofolate synthase, EC 6.3.2.12, 6.3.2.17
   L-Glutamate + ATP + Dihydropteroate → Phosphate + H+ + ADP + 7,8-Dihydrofolate  (cytosol)
   Genes: HP1545

26. 1-hydroxy-2-methyl-2-(E)-butenyl 4-diphosphate reductase (dmpp), EC 1.17.1.2
   H+ + Nicotinamide adenine dinucleotide - reduced + 1-hydroxy-2-methyl-2-(E)-butenyl 4-diphosphate → H2O + Nicotinamide adenine dinucleotide + Dimethylallyl diphosphate  (cytosol)
   Genes: HP0400

27. dimethylallyltranstransferase, EC 2.5.1.1
   Isopentenyl diphosphate + Dimethylallyl diphosphate → Diphosphate + Geranyl diphosphate  (cytosol)
   Genes: HP0929

28. geranyltranstransferase, EC 2.5.1.10
   Geranyl diphosphate + Isopentenyl diphosphate → Diphosphate + Farnesyl diphosphate  (cytosol)
   Genes: HP0929

29. Octaprenyl pyrophosphate synthase, EC 2.5.1.90
   Farnesyl diphosphate + 5 Isopentenyl diphosphate → 5 Diphosphate + all-trans-Octaprenyl diphosphate  (cytosol)
   Genes: HP0240

30. Hydroxybenzoate octaprenyltransferase, EC 2.5.1.39
   all-trans-Octaprenyl diphosphate + 4-Hydroxybenzoate → Diphosphate + 3-Octaprenyl-4-hydroxybenzoate  (cytosol)
   Genes: HP1360

31. Octaprenyl-hydroxybenzoate decarboxylase, EC 4.1.1.98
   H+ + 3-Octaprenyl-4-hydroxybenzoate → CO2 + 2-Octaprenylphenol  (cytosol)
   Genes: HP0396

32. Undecaprenyl diphosphate synthase, EC 2.5.1, 2.5.1.31, 2.5.1.
   Farnesyl diphosphate + 8 Isopentenyl diphosphate → 8 Diphosphate + Undecaprenyl diphosphate  (cytosol)
   Genes: HP1221

33. GTP cyclohydrolase I, EC 3.5.4.16
   H2O + GTP → 2-Amino-4-hydroxy-6-(erythro-1,2,3-trihydroxypropyl)dihydropteridine triphosphate + H+ + Formate  (cytosol)
   Genes: HP0928

34. Dihydroneopterin triphosphate pyrophosphatase, EC 3.6.1.67
   H2O + 2-Amino-4-hydroxy-6-(erythro-1,2,3-trihydroxypropyl)dihydropteridine triphosphate → Dihydroneopterin monophosphate + Diphosphate + H+  (cytosol)
   Genes: HP1228

35. Dihydroneopterin monophosphate dephosphorylase, EC 3.6.1, 3.6.1.-
   Dihydroneopterin monophosphate + H2O → Phosphate + Dihydroneopterin  (cytosol)
   Genes: HP1228

36. hydroxyethylthiazole kinase, EC 2.7.1.50
   4-Methyl-5-(2-hydroxyethyl)-thiazole + ATP → 4-Methyl-5-(2-phosphoethyl)-thiazole + H+ + ADP  (cytosol)
   Genes: HP0845

37. thiamine-phosphate diphosphorylase, EC 2.5.1.3
   4-Methyl-5-(2-phosphoethyl)-thiazole + H+ + 2-Methyl-4-amino-5-hydroxymethylpyrimidine diphosphate → Diphosphate + Thiamin monophosphate  (cytosol)
   Genes: HP0843

38. 1-hydroxy-2-methyl-2-(E)-butenyl 4-diphosphate reductase (ipdp), EC 1.17.1.2
   H+ + Nicotinamide adenine dinucleotide - reduced + 1-hydroxy-2-methyl-2-(E)-butenyl 4-diphosphate → H2O + Nicotinamide adenine dinucleotide + Isopentenyl diphosphate  (cytosol)
   Genes: HP0400

39. 3-methyl-2-oxobutanoate hydroxymethyltransferase, EC 2.1.2.11
   5,10-Methylenetetrahydrofolate + 3-Methyl-2-oxobutanoate + H2O → 2-Dehydropantoate + 5,6,7,8-Tetrahydrofolate  (cytosol)
   Genes: HP1058

40. 2-dehydropantoate 2-reductase, EC 1.1.1.169
   2-Dehydropantoate + Nicotinamide adenine dinucleotide phosphate - reduced + H+ → (R)-Pantoate + Nicotinamide adenine dinucleotide phosphate  (cytosol)

41. NAD kinase, EC 2.7.1.23
   ATP + Nicotinamide adenine dinucleotide → H+ + ADP + Nicotinamide adenine dinucleotide phosphate  (cytosol)
   Genes: HP1394

42. NAD synthase (nh3), EC 6.3.1.5, 6.3.5.1
   Deamino-NAD+ + ATP + Ammonium → Diphosphate + H+ + Nicotinamide adenine dinucleotide + AMP  (cytosol)
   Genes: HP0329

43. nicotinamide-nucleotide adenylyltransferase, EC 2.7.7.1, 2.7.7.18
   H+ + ATP + NMN → Diphosphate + Nicotinamide adenine dinucleotide  (cytosol)
   Genes: HP1337

44. 2-Octaprenyl-6-methoxy-benzoquinol methylase, EC 2.1.1.201
   2-Octaprenyl-6-methoxy-1,4-benzoquinol + S-Adenosyl-L-methionine → H+ + 2-Octaprenyl-3-methyl-6-methoxy- 1,4-benzoquinol + S-Adenosyl-L-homocysteine  (cytosol)
   Genes: HP1483

45. phosphomethylpyrimidine kinase, EC 2.7.4.7
   4-Amino-2-methyl-5-phosphomethylpyrimidine + ATP → ADP + 2-Methyl-4-amino-5-hydroxymethylpyrimidine diphosphate  (cytosol)
   Genes: HP0844

46. porphobilinogen synthase, EC 4.2.1.24
   2 5-Amino-4-oxopentanoate → 2 H2O + H+ + Porphobilinogen  (cytosol)
   Genes: HP0163

47. hydroxymethylbilane synthase, EC 2.5.1.61, 4.3.1.8
   H2O + 4 Porphobilinogen → Hydroxymethylbilane + 4 Ammonium  (cytosol)
   Genes: HP0237

48. uroporphyrinogen-III synthase, EC 4.2.1.75
   Hydroxymethylbilane → H2O + Uroporphyrinogen III  (cytosol)
   Genes: HP1224

49. uroporphyrinogen decarboxylase (uroporphyrinogen III), EC 4.1.1.37
   Uroporphyrinogen III + 4 H+ → 4 CO2 + Coproporphyrinogen III  (cytosol)
   Genes: HP0604

50. coproporphyrinogen oxidase (O2 required), EC 1.3.3.3
   2 H+ + O2 + Coproporphyrinogen III → 2 H2O + 2 CO2 + Protoporphyrinogen IX  (cytosol)
   Genes: HP0665 and HP1226

51. protoporphyrinogen oxidase (aerobic), EC 1.3.3.4
   Protoporphyrinogen IX + 1.5 O2 → 3 H2O + Protoporphyrin  (cytosol)
   Genes: HP0381

52. Ferrochelatase, EC 4.99.1.1
   Fe2+ + Protoporphyrin → Protoheme + 2 H+  (cytosol)
   Genes: HP0376

53. quinolinate synthase, EC 2.5.1.72
   Dihydroxyacetone phosphate + Iminoaspartate → 2 H2O + Phosphate + Quinolinate  (cytosol)
   Genes: HP1356

54. nicotinate-nucleotide diphosphorylase (carboxylating), EC 2.4.2.19
   5-Phospho-alpha-D-ribose 1-diphosphate + Quinolinate + 2 H+ → Diphosphate + CO2 + Nicotinate D-ribonucleotide  (cytosol)
   Genes: HP1355

55. glutamyl-tRNA reductase, EC 1.2.1.70
   L-Glutamyl-tRNA(Glu) + H+ + Nicotinamide adenine dinucleotide phosphate - reduced → tRNA (Glu) + Nicotinamide adenine dinucleotide phosphate + L-Glutamate 1-semialdehyde  (cytosol)
   Genes: HP0239

56. Glutamyl-tRNA synthetase, EC 6.1.1, 6.1.1.17, 6.1.1.24
   L-Glutamate + ATP + tRNA (Glu) → Diphosphate + L-Glutamyl-tRNA(Glu) + AMP  (cytosol)
   Genes: HP0643 and HP0476

57. naphthoate synthase, EC 4.1.3.36
   O-Succinylbenzoyl-CoA → 1,4-Dihydroxy-2-naphthoate + Coenzyme A  (cytosol)

58. 2-oxoglutarate decarboxylase, EC 4.1.1.71
   2-Oxoglutarate + H+ + Thiamine diphosphate → CO2 + Succinate semialdehyde-thiamin diphosphate anion  (cytosol)

59. 2-succinyl-6-hydroxy-2,4-cyclohexadiene 1-carboxylate synthase
   Isochorismate + Succinate semialdehyde-thiamin diphosphate anion → Pyruvate + 2-Succinyl-6-hydroxy-2,4-cyclohexadiene-1-carboxylate + Thiamine diphosphate  (cytosol)

60. O-succinylbenzoate-CoA synthase, EC 4.2.1.113
   2-Succinyl-6-hydroxy-2,4-cyclohexadiene-1-carboxylate → H2O + o-Succinylbenzoate  (cytosol)

61. o-succinylbenzoate-CoA ligase, EC 6.2.1.26
   ATP + o-Succinylbenzoate + Coenzyme A → Diphosphate + O-Succinylbenzoyl-CoA + AMP  (cytosol)